Purine metabolism in Ligilactobacillus murinus
Subsystem of Lactobacillus murinus strain EF-1 (Tjmoutinho/Lactobacillus), a genome-scale metabolic model of Ligilactobacillus murinus. It holds 55 reactions and 41 genes.
The model file names no subsystems; reactions are grouped by the subsystem or pathway that their identifiers have in BiGG, VMH, KEGG or MetaCyc, so a group may be only a fragment of its pathway.

1. ATP phosphohydrolase (protein-secreting), EC 3.6.1.15, 3.6.1.3, 3.6.1.5
   H2O + ATP → ADP + Phosphate + H+  (cytosol)
   Genes: 1622_._15_._peg_._431 or 1622_._15_._peg_._599

2. guanosine-3',5'-bis(diphosphate) 3'-diphosphohydrolase, EC 3.1.7.2
   H2O + Guanosine 3',5'-bis(diphosphate) → PPi + GDP  (cytosol)
   Genes: 1622_._15_._peg_._1773

3. ATP:AMP phosphotransferase, EC 2.7.4.3
   ATP + AMP + H+ ⇌ 2 ADP  (cytosol)
   Genes: 1622_._15_._peg_._762

4. 2'-Deoxyguanosine 5'-triphosphate:oxydized-thioredoxin 2'-oxidoreductase, EC 1.17.4.2
   GTP + trdrd → H2O + dGTP + trdox  (cytosol)
   Genes: 1622_._15_._peg_._2185

5. ATP:dGDP phosphotransferase, EC 2.7.4.6
   ATP + dGDP ⇌ ADP + dGTP  (cytosol)
   Genes: 1622_._15_._peg_._216

6. ATP:deoxyguanosine 5'-phosphotransferase, EC 2.7.1.113
   ATP + Deoxyguanosine ⇌ ADP + H+ + dGMP  (cytosol)
   Genes: ((1622_._15_._peg_._1617 or 1622_._15_._peg_._2213) and (1622_._15_._peg_._1617 or 1622_._15_._peg_._2213)) or (1622_._15_._peg_._1617 or 1622_._15_._peg_._2213)

7. ATP:(d)GMP phosphotransferase, EC 2.7.4.12, 2.7.4.8
   ATP + H+ + dGMP ⇌ ADP + dGDP  (cytosol)
   Genes: 1622_._15_._peg_._1353 or 1622_._15_._peg_._1353

8. Adenosine ribohydrolase, EC 3.2.2.1, 3.2.2.7, 3.2.2.8
   H2O + Adenosine ⇌ D-Ribose + Adenine  (cytosol)
   Genes: 1622_._15_._peg_._1768

9. Xanthosine ribohydrolase, EC 3.2.2.1, 3.2.2.8
   H2O + Xanthosine ⇌ D-Ribose + XAN  (cytosol)
   Genes: 1622_._15_._peg_._1768

10. Inosine ribohydrolase, EC 3.2.2.1, 3.2.2.2, 3.2.2.8
   H2O + Inosine ⇌ D-Ribose + HYXN  (cytosol)
   Genes: 1622_._15_._peg_._1768

11. Guanosine ribohydrolase, EC 3.2.2.1, 3.2.2.8
   H2O + Guanosine ⇌ D-Ribose + Guanine  (cytosol)
   Genes: 1622_._15_._peg_._1768

12. guanosine:phosphate alpha-D-ribosyltransferase, EC 2.4.2.1, 2.4.2.15
   Phosphate + Guanosine ⇌ Guanine + Ribose 1-phosphate  (cytosol)
   Genes: 1622_._15_._peg_._657

13. GMP:diphosphate 5-phospho-alpha-D-ribosyltransferase, EC 2.4.2.22, 2.4.2.7, 2.4.2.8
   PRPP + Guanine → PPi + H+ + GMP  (cytosol)
   Genes: 1622_._15_._peg_._192

14. inosine-5'-phosphate:NADP+ oxidoreductase (aminating), EC 1.6.6.8, 1.7.1.7
   NADPH + 2 H+ + GMP → NADP + NH3 + IMP  (cytosol)
   Genes: 1622_._15_._peg_._2200

15. IMP:L-aspartate ligase (GDP-forming), EC 6.3.4.4
   GTP + L-Aspartate + IMP → Phosphate + GDP + 2 H+ + Adenylosuccinate  (cytosol)
   Genes: 1622_._15_._peg_._1659

16. N6-(1,2-dicarboxyethyl)AMP AMP-lyase (fumarate-forming), EC 4.3.2.2
   Adenylosuccinate ⇌ AMP + Fumarate  (cytosol)
   Genes: 1622_._15_._peg_._2217 or 1622_._15_._peg_._2217

17. 1-(5'-Phosphoribosyl)-5-amino-4-(N-succinocarboxamide)-imidazole AMP-lyase, EC 4.3.2.2
   SAICAR ⇌ H+ + Fumarate + AICAR  (cytosol)
   Genes: 1622_._15_._peg_._2217 or 1622_._15_._peg_._2217

18. 10-Formyltetrahydrofolate:5'-phosphoribosyl-5-amino-4-imidazolecarboxamide formyltransferase, EC 2.1.2.3
   10-Formyltetrahydrofolate + AICAR ⇌ Tetrahydrofolate + FAICAR  (cytosol)
   Genes: 1622_._15_._peg_._2225 and 1622_._15_._peg_._2225

19. 10-Formyltetrahydrofolate:5'-phosphoribosylglycinamide formyltransferase, EC 2.1.2.2
   10-Formyltetrahydrofolate + GAR ⇌ H+ + Tetrahydrofolate + N-Formyl-GAR  (cytosol)
   Genes: 1622_._15_._peg_._2224 or 1622_._15_._peg_._2224

20. 5'-Phosphoribosylformylglycinamide:L-glutamine amido-ligase (ADP-forming), EC 6.3.5.3
   H2O + ATP + L-Glutamine + N-Formyl-GAR → ADP + Phosphate + L-Glutamate + H+ + 5'-Phosphoribosylformylglycinamidine  (cytosol)
   Genes: 1622_._15_._peg_._2219 and 1622_._15_._peg_._2220 and 1622_._15_._peg_._2221

21. 2-(Formamido)-N1-(5-phosphoribosyl)acetamidine cyclo-ligase (ADP-forming), EC 6.3.3.1
   ATP + 5'-Phosphoribosylformylglycinamidine ⇌ ADP + Phosphate + H+ + AIR  (cytosol)
   Genes: 1622_._15_._peg_._2223 or 1622_._15_._peg_._2223

22. IMP 1,2-hydrolase (decyclizing), EC 2.1.2.3, 3.5.4.10
   H2O + IMP ⇌ FAICAR  (cytosol)
   Genes: 1622_._15_._peg_._2225 and 1622_._15_._peg_._2225

23. IMP:NAD+ oxidoreductase, EC 1.1.1.205
   H2O + NAD + IMP ⇌ NADH + H+ + XMP  (cytosol)
   Genes: 1622_._15_._peg_._116

24. Xanthosine-5'-phosphate:L-glutamine amido-ligase (AMP-forming), EC 6.3.5.2
   H2O + ATP + L-Glutamine + XMP → PPi + AMP + L-Glutamate + 3 H+ + GMP  (cytosol)

25. ATP:GMP phosphotransferase, EC 2.7.4.8
   ATP + H+ + GMP ⇌ ADP + GDP  (cytosol)
   Genes: 1622_._15_._peg_._1353 or 1622_._15_._peg_._1353

26. Deoxyguanosine:orthophosphate ribosyltransferase, EC 2.4.2.1, 2.4.2.4
   Phosphate + Deoxyguanosine ⇌ Guanine + deoxyribose-1-phosphate  (cytosol)
   Genes: 1622_._15_._peg_._657

27. Guanine aminohydrolase, EC 3.5.4.3
   H2O + H+ + Guanine → NH3 + XAN  (cytosol)
   Genes: 1622_._15_._peg_._355

28. XMP:pyrophosphate phosphoribosyltransferase, EC 2.4.2.22, 2.4.2.8
   PRPP + XAN → PPi + H+ + XMP  (cytosol)
   Genes: 1622_._15_._peg_._192 or 1622_._15_._peg_._2001

29. Xanthosine:orthophosphate ribosyltransferase, EC 2.4.2.-, 2.4.2.1
   Phosphate + Xanthosine ⇌ XAN + Ribose 1-phosphate  (cytosol)
   Genes: 1622_._15_._peg_._657

30. inosine:phosphate alpha-D-ribosyltransferase, EC 2.4.2.1, 2.4.2.15
   Phosphate + Inosine ⇌ HYXN + Ribose 1-phosphate  (cytosol)
   Genes: 1622_._15_._peg_._657

31. IMP:diphosphate phospho-D-ribosyltransferase, EC 2.4.2.8
   PRPP + HYXN → PPi + H+ + IMP  (cytosol)
   Genes: 1622_._15_._peg_._192

32. Deoxyinosine:orthophosphate ribosyltransferase, EC 2.4.2.1, 2.4.2.4
   Phosphate + Deoxyinosine ⇌ HYXN + deoxyribose-1-phosphate  (cytosol)
   Genes: 1622_._15_._peg_._657

33. Deoxyadenosine:orthophosphate ribosyltransferase, EC 2.4.2.1
   Phosphate + Deoxyadenosine ⇌ Adenine + deoxyribose-1-phosphate  (cytosol)
   Genes: 1622_._15_._peg_._657

34. AMP:diphosphate phospho-D-ribosyltransferase, EC 2.4.2.7, 2.4.2.8
   PRPP + Adenine → PPi + AMP + H+  (cytosol)
   Genes: 1622_._15_._peg_._1331

35. Adenosine:phosphate alpha-D-ribosyltransferase, EC 2.4.2.1
   Phosphate + Adenosine ⇌ Adenine + Ribose 1-phosphate  (cytosol)
   Genes: 1622_._15_._peg_._657

36. urate-3-ribonucleoside:phosphate D-ribosyltransferase, EC 2.4.2.16
   Phosphate + Urate-3-ribonucleoside ⇌ Urate + Ribose 1-phosphate  (cytosol)
   Genes: 1622_._15_._peg_._658

37. 5-phosphoribosylamine:diphosphate phospho-alpha-D-ribosyltransferase (glutamate-amidating), EC 2.4.2.14
   H2O + L-Glutamine + PRPP → PPi + L-Glutamate + H+ + 5-Phosphoribosylamine  (cytosol)
   Genes: 1622_._15_._peg_._2222

38. 5-Phospho-D-ribosylamine:glycine ligase (ADP-forming), EC 6.3.4.13
   ATP + Glycine + 5-Phosphoribosylamine → ADP + Phosphate + H+ + GAR  (cytosol)
   Genes: 1622_._15_._peg_._2226

39. ATP:GDP phosphotransferase, EC 2.7.4.6
   ATP + GDP ⇌ ADP + GTP  (cytosol)
   Genes: 1622_._15_._peg_._216

40. 1-(5-Phosphoribosyl)-5-amino-4-carboxyimidazole:L-aspartate ligase (ADP-forming), EC 6.3.2.6
   ATP + L-Aspartate + 5'-Phosphoribosyl-4-carboxy-5-aminoimidazole → ADP + Phosphate + H+ + SAICAR  (cytosol)
   Genes: 1622_._15_._peg_._2218 or 1622_._15_._peg_._2223

41. ATP:IDP phosphotransferase, EC 2.7.4.6
   ATP + IDP ⇌ ADP + ITP  (cytosol)
   Genes: 1622_._15_._peg_._216

42. ADPribose ribophosphohydrolase, EC 3.6.1.-, 3.6.1.13, 3.6.1.21
   H2O + ADPribose → AMP + 2 H+ + ribose-5-phosphate  (cytosol)
   Genes: 1622_._15_._peg_._1171

43. ATP:deoxyadenosine 5'-phosphotransferase, EC 2.7.1.76
   ATP + Deoxyadenosine ⇌ ADP + H+ + dAMP  (cytosol)
   Genes: (1622_._15_._peg_._1617 or 1622_._15_._peg_._2213) and (1622_._15_._peg_._1617 or 1622_._15_._peg_._2213)

44. ATP:dAMP phosphotransferase, EC 2.7.4.11, 2.7.4.3
   ATP + H+ + dAMP ⇌ ADP + dADP  (cytosol)
   Genes: 1622_._15_._peg_._762

45. ATP:dADP phosphotransferase, EC 2.7.4.6
   ATP + dADP ⇌ ADP + dATP  (cytosol)
   Genes: 1622_._15_._peg_._216

46. 2'-Deoxyadenosine 5'-diphosphate:oxidized-thioredoxin 2'-oxidoreductase, EC 1.17.4.1
   ADP + trdrd → H2O + dADP + trdox  (cytosol)
   Genes: 1622_._15_._peg_._136 and 1622_._15_._peg_._137 and 1622_._15_._peg_._138

47. ATP:GTP 3'-diphosphotransferase, EC 2.7.6.5
   ATP + GTP ⇌ AMP + 2 H+ + Guanosine 5'-triphosphate,3'-diphosphate  (cytosol)
   Genes: 1622_._15_._peg_._1773 or 1622_._15_._peg_._2192

48. Urea amidohydrolase, EC 3.5.1.5
   H2O + 2 H+ + Urea → CO2 + 2 NH3  (cytosol)
   Genes: (1622_._15_._peg_._1513 and 1622_._15_._peg_._1514 and 1622_._15_._peg_._1515) or (1622_._15_._peg_._1510 and 1622_._15_._peg_._1511)

49. ATP:adenosine 5'-phosphotransferase, EC 2.7.1.20, 2.7.1.74
   ATP + Adenosine ⇌ ADP + AMP + H+  (cytosol)
   Genes: 1622_._15_._peg_._523

50. 2'-Deoxyguanosine 5'-diphosphate:oxidized-thioredoxin 2'-oxidoreductase, EC 1.17.4.1
   GDP + trdrd → H2O + dGDP + trdox  (cytosol)
   Genes: 1622_._15_._peg_._136 and 1622_._15_._peg_._137 and 1622_._15_._peg_._138

51. 5-Hydroxyisourate amidohydrolase, EC 3.5.2.17
   H2O + 5-Hydroxyisourate → H+ + 5-Hydroxy-2-oxo-4-ureido-2,5-dihydro-1H-imidazole-5-carboxylate  (cytosol)
   Genes: 1622_._15_._peg_._1862

52. rxn04457
   5-Hydroxy-2-oxo-4-ureido-2,5-dihydro-1H-imidazole-5-carboxylate → CO2 + (R)-Allantoin  (cytosol)

53. Deoxyadenosine aminohydrolase, EC 3.5.4.4
   H2O + H+ + Deoxyadenosine → NH3 + Deoxyinosine  (cytosol)
   Genes: 1622_._15_._peg_._355

54. Adenosine aminohydrolase, EC 3.5.4.4
   H2O + H+ + Adenosine ⇌ NH3 + Inosine  (cytosol)
   Genes: 1622_._15_._peg_._355

55. 2'-Deoxyadenosine 5'-triphosphate:oxydized-thioredoxin 2'-oxidoreductase, EC 1.17.4.2
   ATP + trdrd → H2O + dATP + trdox  (cytosol)
   Genes: 1622_._15_._peg_._2185

Genes: 1622_._15_._peg_._192, 1622_._15_._peg_._431, 1622_._15_._peg_._599, 1622_._15_._peg_._657, 1622_._15_._peg_._2217, 1622_._15_._peg_._1773, 1622_._15_._peg_._2200, 1622_._15_._peg_._762, 1622_._15_._peg_._2185, 1622_._15_._peg_._1617, 1622_._15_._peg_._2213, 1622_._15_._peg_._1768, 1622_._15_._peg_._1331, 1622_._15_._peg_._2222, 1622_._15_._peg_._216, 1622_._15_._peg_._1659, 1622_._15_._peg_._1353, 1622_._15_._peg_._2218, 1622_._15_._peg_._2223, 1622_._15_._peg_._2001, 1622_._15_._peg_._2225, 1622_._15_._peg_._1171, 1622_._15_._peg_._2226, 1622_._15_._peg_._658, 1622_._15_._peg_._136, 1622_._15_._peg_._137, 1622_._15_._peg_._138, 1622_._15_._peg_._2192, 1622_._15_._peg_._1513, 1622_._15_._peg_._1514, 1622_._15_._peg_._1515, 1622_._15_._peg_._1510, 1622_._15_._peg_._1511, 1622_._15_._peg_._116, 1622_._15_._peg_._2219, 1622_._15_._peg_._2220, 1622_._15_._peg_._2221, 1622_._15_._peg_._523, 1622_._15_._peg_._1862, 1622_._15_._peg_._355, 1622_._15_._peg_._2224